Fatty acid synthesis in an organism or community that the file does not name
Subsystem of JX_bin_27_pep (JianfengLiu1/Biohydrogen_GEMs_iMeta), a genome-scale metabolic model of an organism or community that the file does not name. It holds 3 reactions and 5 genes.
The model file names no subsystems; reactions are grouped by the subsystem or pathway that their identifiers have in BiGG, VMH, KEGG or MetaCyc, so a group may be only a fragment of its pathway.

- Acetyl-CoA + 23 H+ + 8 Malonyl CoA + 16 NADPH -> 8 CO2 + 9 CoA + 7 H2O + 16 NADP+ + Octadecanoate (n-C18:0) in the cytosol. B-ketoacyl synthetase (octadecanoate) (EC 2.3.1.41), encoded by (JX_bin_27_GM000340 and JX_bin_27_GM001058 and JX_bin_27_GM001059 and JX_bin_27_GM001061) or (JX_bin_27_GM001058 and JX_bin_27_GM001059 and JX_bin_27_GM001061 and JX_bin_27_GM001699).
- Acetyl-CoA + 22 H+ + 8 Malonyl CoA + 15 NADPH -> 8 CO2 + 9 CoA + 7 H2O + 15 NADP+ + Octadecenoate (n-C18:1) in the cytosol. B-ketoacyl synthetase (n-C18:1), encoded by (JX_bin_27_GM000340 and JX_bin_27_GM001058 and JX_bin_27_GM001059 and JX_bin_27_GM001061) or (JX_bin_27_GM001058 and JX_bin_27_GM001059 and JX_bin_27_GM001061 and JX_bin_27_GM001699).
- Acetyl-CoA + 19 H+ + 7 Malonyl CoA + 13 NADPH -> 7 CO2 + 8 CoA + 6 H2O + Hexadecenoate (n-C16:1) + 13 NADP+ in the cytosol. B-ketoacyl synthetase (n-C16:1), encoded by (JX_bin_27_GM000340 and JX_bin_27_GM001058 and JX_bin_27_GM001059 and JX_bin_27_GM001061) or (JX_bin_27_GM001058 and JX_bin_27_GM001059 and JX_bin_27_GM001061 and JX_bin_27_GM001699).